One subsystem of E. coli iJR904 (bioasp/meneco-pp), a genome-scale metabolic model of an organism or community that the file does not name: 8 reactions.
The model file names no subsystems; reactions are grouped by the subsystem or pathway that their identifiers have in BiGG, VMH, KEGG or MetaCyc, so a group may be only a fragment of its pathway.

1. Alanine racemase, EC 5.1.1.1
   ala-L <=> ala-D  (cytosol)

2. D-Amino acid dehydrogenase, EC 1.4.99.1
   ala-D + FAD + H2O => Pyruvate + FADH2 + Ammonium  (cytosol)

3. L-alanine transaminase, EC 2.6.1.2
   2-Oxoglutarate + ala-L <=> Pyruvate + glu-L  (cytosol)

4. Aspartate transaminase, EC 2.6.1.1
   2-Oxoglutarate + asp-L <=> glu-L + Oxaloacetate  (cytosol)

5. L-asparaginase, EC 3.5.1.1, 3.5.1.38, 3.5.5.4
   asn-L + H2O => asp-L + Ammonium  (periplasm)

6. L-asparaginase, EC 3.5.1.1, 3.5.1.38, 3.5.5.4
   asn-L + H2O => asp-L + Ammonium  (cytosol)

7. Asparagine synthase (glutamine-hydrolysing), EC 6.3.5.4
   asp-L + ATP C10H12N5O13P3 + gln-L + H2O => H+ + glu-L + Diphosphate + asn-L + AMP C10H12N5O7P  (cytosol)

8. Asparagine synthetase, EC 6.3.1.1, 6.3.5.4
   asp-L + ATP C10H12N5O13P3 + Ammonium => H+ + Diphosphate + asn-L + AMP C10H12N5O7P  (cytosol)

Subsystem: Alanine and Aspartate Metabolism